Exchange/demand reaction in Escherichia coli O111 H str 11128
Subsystem of AGORA2 Escherichia coli O111 H str 11128, a genome-scale metabolic model of Escherichia coli O111 H str 11128, version 2.01. It holds 578 reactions and 106 genes.

1. Demand for ATP, Cytosolic
   ATP + H2O → ADP + H+ + phosphate  (cytosol)

2. DNA replication
   → DNA replication  (cytosol)
   Genes: ECO111_RS00945 and ECO111_RS23685 and ECO111_RS20105 and unknown gene and ECO111_RS08720 and unknown gene and ECO111_RS07310 and ECO111_RS02615 and ECO111_RS24300 and ECO111_RS23700 and unknown gene and ECO111_RS20150 and ECO111_RS16410 and ECO111_RS20340 and unknown genes and (ECO111_RS29890 or ECO111_RS25985 or ECO111_RS29850 or ECO111_RS29055) and unknown gene and ECO111_RS23695 and ECO111_RS24960 and ECO111_RS15575 and unknown gene and ECO111_RS03470

3. Protein biosynthesis
   → Protein biosynthesis  (cytosol)
   Genes: ECO111_RS11630 and ECO111_RS23320 and ECO111_RS16345 and ECO111_RS21635 and ECO111_RS27100 and ECO111_RS22920 and ECO111_RS20855 and unknown gene and ECO111_RS21680 and ECO111_RS25245 and ECO111_RS21625 and ECO111_RS21670 and ECO111_RS00965 and ECO111_RS00870 and unknown gene and ECO111_RS21585 and ECO111_RS12875 and ECO111_RS17395 and ECO111_RS05055 and ECO111_RS11030 and ECO111_RS21580 and (ECO111_RS18980 or ECO111_RS26335) and ECO111_RS26420 and ECO111_RS23325 and ECO111_RS12505 and ECO111_RS21660 and unknown gene and ECO111_RS05245 and ECO111_RS26405 and ECO111_RS21665 and ECO111_RS21565 and ECO111_RS21600 and ECO111_RS21170 and ECO111_RS11635 and ECO111_RS20970 and ECO111_RS21590 and ECO111_RS21640 and ECO111_RS03480 and ECO111_RS21655 and ECO111_RS21595 and unknown gene and ECO111_RS21935 and ECO111_RS11650 and ECO111_RS11645 and ECO111_RS21715 and ECO111_RS21610 and ECO111_RS21650 and ECO111_RS21560 and ECO111_RS00115 and ECO111_RS21675 and ECO111_RS14790 and ECO111_RS23705 and ECO111_RS21545 and ECO111_RS21620 and ECO111_RS21510 and ECO111_RS21645 and ECO111_RS17870 and ECO111_RS16905 and (ECO111_RS01700 or ECO111_RS21570) and ECO111_RS21605 and ECO111_RS22915 and ECO111_RS21720 and ECO111_RS21555 and ECO111_RS02880 and ECO111_RS17410 and ECO111_RS26410 and ECO111_RS00130 and ECO111_RS21165 and ECO111_RS11660 and ECO111_RS25235 and ECO111_RS25240 and ECO111_RS07260 and (ECO111_RS06560 or ECO111_RS24965 or ECO111_RS01705) and ECO111_RS20975 and ECO111_RS21630 and ECO111_RS21615 and ECO111_RS20335

4. RNA transcription
   → RNA transcription  (cytosol)
   Genes: ECO111_RS17400 and unknown gene and ECO111_RS20290 and unknown gene and ECO111_RS17190 and ECO111_RS23710 and ECO111_RS21550 and ECO111_RS25250 and ECO111_RS20345 and ECO111_RS20875 and ECO111_RS25255 and unknown gene and ECO111_RS16025

Boundary reactions, cytosol, leaves the system: 4-Hydroxy-benzyl alcohol; 5-deoxyribose; 5-Methylthio-D-ribose; S-Adenosyl-4-methylthio-2-oxobutanoate; glycolaldehyde; Hydroquinone; Sodium; Biotin; 5-Deoxyadenosine; glycine betaine; KDO(2)-lipid IV(A) with laurate; [ThiS protein].

Boundary reactions, cytosol, both ways: 4,5-dihydroxy-2,3-pentanedione; Produced biomass; 5,6-Dimethylbenzimidazole; Sulfur; Thiocarboxy-[ThiS protein].

Boundary reactions, extracellular space, both ways: 1,5-Diaminopentane; 1-hydroxy S-ibuprofen; 1-hydroxy S-ibuprofen-glucuronide; 1-OH-midazolam-glucuronide; 1-OH-midazolam; 2-Dehydro-3-deoxy-D-gluconate; 2-Demethylmenaquinone 8; 2-hydroxy-atorvastatin-acid / ortho-hydroxy-atorvastatin acid; 2-hydroxy-atorvastatin-acyl-glucuronide; 2-hydroxy-atorvastatin-lactone / ortho-hydroxy-atorvastatin lactone; 2-hydroxy-atorvastatin-lactone-glucuronide; 2-hydroxy-S-ibuprofen; 2-hydroxy S-ibuprofen-glucuronide; 2-Oxobutanoate; 2-Hydroxycarbamazepine; 2-Hydroxy Carbamazepine Glucuronide; 2-Hydroxymetronidazole; 2-Hydroxymetronidazole Glucuronide; (3,4-dihydroxyphenyl)acetate; L-dopa; 3-hydroxy S-ibuprofen; 3-hydroxy S-ibuprofen-glucuronide; 3-Hydroxyphenylacetate; 3-methoxy-acetaminophen; 3-Hydroxycarbamazepine; 3-Hydroxy Carbamazepine Glucuronide; 3-Hydroxydesloratadine; 3-Hydroxydesloratadine Glucuronide; 3-Hydroxy N-Desethylamiodarone (3-Hydroxy_MDEA) (M8); 3-Hydroxy N-Desethylamiodarone Glucuronide (3-Hydroxy_MDEA_Glc) (M15); 3-Hydroxymorphinan; 3-Hydroxymorphinan O-Glucuronide; 4-Aminobutanoate; 4-Aminobenzoate; 4-Dehydroxytempol; 4-Dehydroxytempol 1-O-Glucuronide; 4-OH-midazolam-glucuronide; 4-Hydroxydiclofenac; 4-Hydroxydiclofenac Glucuronide; 4-Hydroxybenzyl Ketoprofen; 4-Hydroxybenzyl Ketoprofen Glucuronide; 4-Hydroxy Levamisole (M1); 4-Hydroxy Levamisole Glucuronide; 4-Hydroxymethamphetamine; 4-Hydroxymethamphetamine Glucuronide; 4-Hydroxypropanolol; 4-Hydroxypropranolol Glucuronide; 4-Hydroxytriazolam; 4-Hydroxy Triazolam Glucuronide; 4-Hydroxyvoriconazole; 4-Hydroxyvoriconazole Glucuronide; 4-OH-midazolam; 5-Aminosalicylic Acid (Mesalamine); 5-Fluorouracil; 5-Methyltetrahydrofolate; 5-Hydroxy-Sulfapyridine; 5-Hydroxy-Sulfapyridine-O-Glucuronide; 5-hydroxy-fluvastatin; 5-hydroxy-fluvastatin-glucuronide; 6-beta-OH-gliclazide; 6-beta-OH-gliclazide-glucuronide; 6-hydroxy-fluvastatin; 6-hydroxy-fluvastatin-glucuronide; 7-Aminoclonazepam; 7-beta-OH-gliclazide; 7-beta-OH-gliclazide-glucuronide; 7-Dehydrochenodeoxycholate; 3alpha,12alpha-Dihydroxy-7-oxo-5beta-cholanate; 7-hydroxy-Efavirenz; 7-hydroxy-Efavirenz Glucuronide; 8,14-Dihydroxyefavirenz; 8,14-Dihydroxyefavirenz Glucuronide; 8-hydroxy-Efavirenz; 8-hydroxy-Efavirenz Glucuronide; chenodeoxycholate; L-cysteate(1-); N-Hydroxylated Phenacetin; N-Hydroxylated Phenacetin Glucuronide; R-6-Hydroxywarfarin; R-6-Hydroxywarfarin Glucuronate; R-7-Hydroxywarfarin; R-7-Hydroxy Warfarin Glucuronate; R-8-Hydroxywarfarin; R-8-Hydroxywarfarin Glucuronate; S-4-Hydroxywarfarin; S-4-Hydroxywarfarin Glucuronate; S-6-Hydroxywarfarin; S-6-Hydroxywarfarin Glucuronate; Acetate; N-Acetyl-5-Aminosalicylic Acid; Acetyl 4-Aminobenzoylglycine; Acetyl 4-Aminobenzoylglycine Glucuronide; Acetaldehyde; N-acetyl-D-glucosamine; N-Acetylisoniazid; acetaminophen/ paracetamol; Acetaminophen Glucuronide; Acetaminophen glucuronide; Adenosine; Adenosylcobalamin; 2-Oxoglutarate; D-alanine; L-alanine; L-alanyl-L-aspartate; L-alanyl-L-glutamine; L-alanyl-L-glutamate; L-alanylglycine; L-alanyl-L-histidine; L-alanyl-L-leucine; L-alanyl-L-threonine; Allantoin; 4-Hydroxyalprazolam; 4-Hydroxyalprazolam Glucuronide; Alpha-Hydroxyalprazolam; Alpha-Hydroxyalprazolam Glucuronide; Desmethylalfentanil (AM14); Desmethylalfentanil Glucuronide (AM14 Glucuronide); AM1c (cyclosporine); AM1c-glucuronide (cyclosporine); N-(4-Hydroxyphenyl)Propanamide (AM5); N-(4-Hydroxyphenyl)Propanamide Glucuronide (AM5 Glucuronide); Desmethylnoralfentanil (AM6); Desmethylnoralfentanil Glucuronide (AM6 Glucuronide); Amiodarone; Carboxylamiodarone (M12); Carboxylamiodarone Glucuronide (M19); Amiodarone Glucuronide (M16); 4-Aminobenzoylglycine; 4-Aminobenzoylglycine Glucuronide; Oxidation Product Of M3 M6; Amantadine M6 Glucuronide; 7-Amino Nitrozepam; L-arabinose; Arbutin; L-arginine; L-asparagine; arsenite; arsenate; L-aspartate; atorvastatin-acid; atorvastatin-acyl-glucuronide / G2; atorvastatin-ether-glucuronide -G1; atorvastatin-lactone; atorvastatin-lactone-ether-glucuronide / G3; (Bis-(P-Hydroxyphenyl)-Pyridyl-2-Methane; Bis-(P-Hydroxy-Phenyl)-Pyridyl-2-Methane Glucuronide; BILR 355; BILR M10; BILR M12; BILR M14.

Boundary reactions, extracellular space, both ways: BILR M15; BILR M16; BILR M7; Bosentan; Bosentan Glucuronide; Biotin; butanesulfonate; benzoate; Benzoic Acid Glucuronide; Benzamide; calcium(2+); S-carboxy ibuprofen; S-carboxy ibuprofen glucuronide; Cob(I)alamin; Cob(II)alamin; Carbamazepine; Carbamazepine Glucuronide; Cadmium; CD6168; CD6168 Glucuronide; cellobiose; L-cysteinylglycine; Chloramphenicol; Chloramphenicol 3-Glucuronide; Choline; Cholate; Citrate; Chloride; Celecoxib; Carboxycelecoxib; Carboxycelecoxib Glucuronide; Celecoxib Glucuronide; Clopidogrel Carboxylic Acid; Clopidogrel Acyl-Beta-D-Glucuronide; Carbon dioxide; Co2+; L-Carnitine; cerivastatin-M1; cerivastatin-M23; cytosine; crotonobetaine; Cu2+; cerivastatin-M1-glucuronide; cerivastatin-M23-glucuronide; Cyanate; Cytidine; Clonazepam; Deaminated Amiodarone (M5); Deaminated Amiodarone Glucuronide (M14); 2-deoxyadenosine; Diclofenac; Diclofenac Acyl Glucuronide; Deoxycytidine; Di-N-Desethylamiodarone (DDEA); Di-N-Desethylamiodarone Glucuronide Conjugate (DDEA_Glc); Desmethylastemizole; Desmethylastemozole Glucuronide; Gemcitabine; 2,2-Difluorodeoxyuridine; Deoxyguanosine; 5,6-Dihydro-5-fluorouracil; 2,3-dihydroxicinnamic acid; 3-(2,3-Dihydroxyphenyl)propanoate; Digoxin; Digoxin 16-Glucuronide; Deoxyinosine; Deleobuvir; Deleobuvir Glucuronide; Dimethylamine; Dimethyl sulfide; Dimethyl sulfoxide; 5-O-Desmethyl Donepezil; 6-O-Desmethyldonepezil; Donepezil Metabolite M11; Donepezil Metabolite M12; Donepezil Metabolite M13; Donepezil Metabolite M14; Donepezil Metabolite M9; Etravarine Dihydroxylated (M4, M5, M6); Etravarine Dihydroxylated Glucuronide; Dihydroxyvoriconazole; Dihydroxyvoriconazole Glucuronide; Dopamine; 2-deoxy-D-ribose; Deoxyuridine; Dextrorphan; Dextrorphan O-Glucuronide; Efavirenz; Efavirenz Glucuronide; Eltrombopag; Eltrombopag Glucuronide (M2); Eltrombopag M3 (Glucuronide Conjugate); Eltrombopag M4 (Glucuronide Conjugate); Estradiol c; 17beta-estradiol 3-glucosiduronic acid; Estriol c; 16-Glucuronide-estriol; Estrone cytosol; estrone 3-glucosiduronic acid; Ethanolamine; ethanesulfonate; Ethanol; Ezetimibe; Ezetimibe Glucuronide; formaldehyde; 5-Fluorocytosine; Fe2+; Fe3+; Ferrichrome; Folate; Formate; D-Fructose; D-Fructuronate; L-Fucose 1-phosphate; Fumarate; fluvastatin; fluvstatin-glucuronide; des-isopropyl-dihydro-fluvastatin-tetranor; des-isopropyl-dihydro-fluvastatin-tetranor-glucuronide; D-Glucose 6-phosphate; D-Galactose; D-Galactarate; D-Galactonate; galactitol; D-Galacturonate; D-Glucosamine; gamma-butyrobetaine; glucuronide-conjugate of 3-methoxy-acetaminophen; D-glucose; D-gluconate; D-glucarate(2-); D-glucuronate; L-glutamine; Galantamine; Galantamine Glucuronide; L-glutamate; Glycine; Glycyl-L-asparagine; Glycyl-L-aspartate; glycine betaine; Glycerol; Glycerol 3-phosphate; glycolate; Gly-Cys; Glycyl-L-glutamine; Glycyl-L-glutamate; Glycylleucine; Glycyl-L-methionine; Glycylphenylalanine; Glycylproline.

Boundary reactions, extracellular space, both ways: Glycyl-L-tyrosine; Gemfibrozil; Gemfibrozil 1-O-Beta-Glucuronide; Gemfibrozil M1 (4-Ring Hydroxylated Metabolite); Gemfibrozil M2 (Benzyl Alcohol Metabolite); Gemfibrozil M3 (Benzoic Acid Metabolite); M3 Glucuronide; M2 Glucuronide; M1 Glucuronide; Guanosine; glucuronide-thiomethyl-acetaminophen conjugate; proton; Hydrogen; Water; Hydrogen sulfide; Hexadecanoate (n-C16:0); hexanesulfonate; Hg2+; L-histidine; Hesperetin; Hesperetin 3,7-Diglucuronide; Hesperetin 3-O-Glucuronide (Aglycone Of Hesperidin); Hesperetin 3-O-Sulfate; Hesperetin 3-O-Glucuronide 7-Sulfate; Hesperetin 7-O-Glucuronide (Aglycone Of Hesperidin); Hesperetin 7-O-Sulfate; Hesperetin 7-O-Glucuronide 3-Sulfate; Hypoxanthine; ibuprofen-S; ibuprofen acyl glucuronide; L-Idonate; L-isoleucine; Indomethacin; Indomethacin Glucuronide; indole-3-acetate; Indole; Inosine; Indinavir; Indanyl Glucuronide M1; Isethionic acid; Isoniazid; Isosorbide 5-Mononitrate; Isosorbide 5-Mononitrate 2-Beta-D-Glucuronide; potassium; Ketoprofen (2-(3-Benzoylphenyl)Propionic Acid); Ketoprofen Glucuronide; D-lactate; L-lactate; Lactulose; Lactose; L-leucine; Losartan-E3174/ losartan-M6; Losartan; Losartan-N1-glucuronide; Losartan-M4 (glucuronide derivative); Losartan-N2-glucuronide / Losartan-M7; L-lysine; L-malate; Maltose; Maltohexaose; maltotriose; D-Mannose; D-Mannose 6-phosphate; mannotriose (beta-1,4); Midazolam; Midazolam Glucuronide; Midazolam-Glucuronide; Melibiose; methanol; D-Methionine; L-methionine; L-methionyl-L-alanine; L-methionine-R-sulfoxide; L-Methionine Sulfoxide; magnesium; Misonidazole; Misonidazole Glucuronide; Mn2+; D-Mannitol; 3-(n-Morpholino)Propanesulfonic Acid; Menaquinone 7; Menaquinone 8; Morphine; Morphine 3-Glucuronide; Morphine 6-Glucuronide; methanesulfonate; Metronidazole; Metronidazole Beta-D-Glucuronide; Sodium; Nicotinate; Nicotinamide; Nitrosochloramphenicol; Ammonium; NMN; Nitrite; Nitrate; Nisoldipine (M5); Nisoldipine (M5) Glucuronide; Norverapamil; Norverapamil Glucuronide; Nitrazepam, Benzalin, Neozepam; O2; octadecanoate (n-C18:0); O-Desmethylepigalantamine; O-Desmethylepigalantamine Glucuronide; O-Desmethylgalantamine; O-Desmethylgalantamine Glucuronide; Etravarine Monohydroxylated (M1, M2, M3); Etravarine Monohydroxylated Glucuronide (M7); P-Hydroxyphenobarbital; Phenobarbital O-Glucuronide; Ornithine; phenylacetate; Lead; p-Cresol; L-phenylalanine; Protoheme; p-hydroxyphenylpropionic acid; 3-(3-Hydroxyphenyl)Propionate Glucuronide; Phenacetin Glucuronide; hydrogenphosphate; Pimelate; (R)-Pantothenate; Propionate; Diphosphate; Phenylpropanoate; L-proline; Probenecid; Probenecid Acyl Beta-D-Glucuronide; Prontosil; Prontosil Glucuronide; Propranolol; Propranolol Glucuronide; Paroxetine Mi; Paroxetine Mii; Paroxetine Mii Glucuronide; Paroxetine Mi Glucuronide; Putrescine; pitavastatin; pitavastatin-glucuronide; pravastatin; pravastatin glucuronide; Pyridoxamine; Pyridoxal; Pyridoxine; Ubiquinone-8; R406; Lactam N-Glucuronide Of R406; R529; Glucuronide R529.

Boundary reactions, extracellular space, both ways: R788 (Fostamatinib); Regorafenib; regorafenib-N-ß-glucuronide; Repaglinide; Repaglinide Acyl-Beta-D-Glucuronide; D-ribose; Riboflavin; L-Rhamnose; SKF 104557 (N-Despropyl Ropinirole); SKF 104557 Carbamyl Glucuronide; SKF 96990; SKF 96990 Glucuronide; Hydroxy Ropinirole; SKF 89124 Glucuronide; rosuvastatin; rosuvastatin-glucuronide; Salicin; Sb-611855 (Intermediate Of M3); Sb_Y (Intermediate Of M4); D-glucitol; SCH 488128; SCH 57871; SCH 57871 Glucuronide; selenate; selenite; D-serine; L-serine; Nw 1689 (N-Dealkylated Safinamide); Nw 1689 Acyl Glucuronide; Sulfathiazole; Sulfathiazole Glucuronide; Siroheme; simvastatin-acyl-glucuronide; 2-Sulfamoylacetylphenol; 2-Sulfamoylacetylphenol Glucuronide; simvastatin dihydroxy acid form; SN-38; SN38 glucuronide; sulfate; Spermidine; Sulfinpyrazone; Sulfinpyrazone Glucuronide; Sulfinpyrazone Sulfone; Sulfinpyrazone Sulfone Glucuronide; Sitagliptin; Sitagliptin M3 (Ether Glucuronide Conjugate Of A Hydroxylated Derivative); Sitagliptin M4 (N-Carbomyl Glucuronide Conjugate); Succinate; Sucrose; sulfoacetate; D-Tagaturonate; N-(2-Methyl-3-Chlorophenyl)-Anthranilic Acid; Taurine; Troglitazone; Troglitazone Glucuronide; 5,6,7,8-Tetrahydrofolate; Thiamin; L-threonine; thiomethyl-sulphoxide-conjugate-acetaminophen; Thymidine; Tolfenamic Acid; Tolfenamic Acid 1A; Tolfenamic Acid 1B; Tolfenamic Acid 1X; Tolfenamic Acid 2; Tolfenamic Acid 2A; Tolfenamic Acid 3; Tolfenamic Acid 4; N-(2-Hydroxymethyl-3-Chlorophenyl)-Anthranilic Acid; N-(2-Hydroxymethyl-3-Chloro-4-Hydroxyphenyl)-Anthranilic Acid; N-(2-Formyl-3-Chlorophenyl) Anthranilic Acid; N-(2-Methyl-3- Chloro-4-Hydroxyphenyl)-Anthranilic Acid; Tolfenamic Acid M4A; N-(2-Methyl-3-Chloro-5-Hydroxyphenyl)-Anthranilic Acid; Tolfenamic Acid M5A; Tolfenamic Acid M5B; N-(2-Carboxy-3-Chlorophenyl)-Anthranilic Acid; N-(2-Methyl-3-Chloro-4-Metoxyphenyl)-Anthranilic Acid; Telmisartan; Telmisartan Glucuronide; trimethylamine; thiomethyl-conjugate-acetaminophen; Trimethylamine N-oxide; Tolcapone; Tolcapone N-Acetyl Amino Metabolite; Tolcapone N-Acetyl Amino Glucuronide; Tolcapone Amine Derivative; Tolcapone Amine Glucuronide; Tolcapone 3-Beta-D-Glucuronide; Tempol 1-O-Glucuronide And 4-O-Glucoside; Tempol 4-O-Glucoside; Tempol 4-O-Glucuronide; Tempol Hydroxylamine; Trehalose; L-tryptophan; thiomethyl-sulphoxide-acetaminophen-glucuronide; thiosulfate(2-); tetradecanoate (n-C14:0); L-tyrosine; uracil; Urea; Uridine; L-valine; Xanthine; xanthosine; aldehydo-D-xylose; Zinc.

Genes: ECO111_RS00945, ECO111_RS23685, ECO111_RS20105, ECO111_RS08720, ECO111_RS07310, ECO111_RS02615, ECO111_RS24300, ECO111_RS23700, ECO111_RS20150, ECO111_RS16410, ECO111_RS20340, ECO111_RS29890, ECO111_RS25985, ECO111_RS29850, ECO111_RS29055, ECO111_RS23695, ECO111_RS24960, ECO111_RS15575, ECO111_RS03470, ECO111_RS11630, ECO111_RS23320, ECO111_RS16345, ECO111_RS21635, ECO111_RS27100, ECO111_RS22920, ECO111_RS20855, ECO111_RS21680, ECO111_RS25245, ECO111_RS21625, ECO111_RS21670, ECO111_RS00965, ECO111_RS00870, ECO111_RS21585, ECO111_RS12875, ECO111_RS17395, ECO111_RS05055, ECO111_RS11030, ECO111_RS21580, ECO111_RS18980, ECO111_RS26335, ECO111_RS26420, ECO111_RS23325, ECO111_RS12505, ECO111_RS21660, ECO111_RS05245, ECO111_RS26405, ECO111_RS21665, ECO111_RS21565, ECO111_RS21600, ECO111_RS21170, ECO111_RS11635, ECO111_RS20970, ECO111_RS21590, ECO111_RS21640, ECO111_RS03480, ECO111_RS21655, ECO111_RS21595, ECO111_RS21935, ECO111_RS11650, ECO111_RS11645, ECO111_RS21715, ECO111_RS21610, ECO111_RS21650, ECO111_RS21560, ECO111_RS00115, ECO111_RS21675, ECO111_RS14790, ECO111_RS23705, ECO111_RS21545, ECO111_RS21620, ECO111_RS21510, ECO111_RS21645, ECO111_RS17870, ECO111_RS16905, ECO111_RS01700, ECO111_RS21570, ECO111_RS21605, ECO111_RS22915, ECO111_RS21720, ECO111_RS21555, ECO111_RS02880, ECO111_RS17410, ECO111_RS26410, ECO111_RS00130, ECO111_RS21165, ECO111_RS11660, ECO111_RS25235, ECO111_RS25240, ECO111_RS07260, ECO111_RS06560, ECO111_RS24965, ECO111_RS01705, ECO111_RS20975, ECO111_RS21630, ECO111_RS21615, ECO111_RS20335, ECO111_RS17400, ECO111_RS20290, ECO111_RS17190, ECO111_RS23710, ECO111_RS21550, ECO111_RS25250, ECO111_RS20345, ECO111_RS20875, ECO111_RS25255, ECO111_RS16025